Homologous recombination - Pseudomonas sp. NS1(2017)
KEGG pathway psns03440
Organism: Pseudomonas sp. NS1(2017) (Prokaryotes > Bacteria > other Gammaproteobacteria > Pseudomonas)
Genes are placed on KEGG's reference pathway by orthology. The organism may not use every step.
Only part of this genome's gene assignments is listed here.
Class: Genetic Information Processing > Replication and repair

Homologous recombination (HR) is essential for the accurate repair of DNA double-strand breaks (DSBs), potentially lethal lesions. HR takes place in the late S-G2 phase of the cell cycle and involves the generation of a single-stranded region of DNA, followed by strand invasion, formation of a Holliday junction, DNA synthesis using the intact strand as a template, branch migration and resolution. It is investigated that RecA/Rad51 family proteins play a central role. The breast cancer susceptibility protein Brca2 and the RecQ helicase BLM (Bloom syndrome mutated) are tumor suppressors that maintain genome integrity, at least in part, through HR.

## Genes
  pnp (CI807_01810): (GenBank) polyribonucleotide nucleotidyltransferase [K00962; EC 2.7.7.8]
  CI807_30820: crossover junction endodeoxyribonuclease RuvC [K01159; EC 3.1.21.10]
  CI807_09395: replicative DNA helicase [K02314; EC 5.6.2.3]
  dnaB (CI807_27560): (GenBank) replicative DNA helicase [K02314; EC 5.6.2.3]
  CI807_03455: DNA primase [K02316; EC 2.7.7.101]
  CI807_06850: DNA polymerase I [K02335; EC 2.7.7.7]
  CI807_13300: DNA polymerase III subunit alpha [K02337; EC 2.7.7.7]
  CI807_06455: DNA polymerase III subunit beta [K02338; EC 2.7.7.7]
  CI807_12165: DNA polymerase III subunit chi [K02339; EC 2.7.7.7]
  CI807_02485: DNA polymerase III subunit delta [K02340; EC 2.7.7.7]
  holB (CI807_29705): (GenBank) DNA polymerase III subunit delta' [K02341; EC 2.7.7.7]
  CI807_02340: DNA polymerase III subunit epsilon [K02342; EC 2.7.7.7]
  CI807_03755: DNA polymerase III subunit epsilon [K02342; EC 2.7.7.7]
  CI807_20000: DNA polymerase III subunit epsilon [K02342; EC 2.7.7.7]
  CI807_29095: hypothetical protein [K02343; EC 2.7.7.7]
  CI807_01275: DNA topoisomerase III [K03169; EC 5.6.2.1]
  CI807_26510: DNA topoisomerase III [K03169; EC 5.6.2.1]
  CI807_30815: Holliday junction branch migration protein RuvA [K03550]
  CI807_30810: Holliday junction branch migration DNA helicase RuvB [K03551; EC 5.6.2.4]
  recA (CI807_12825): recombination protein RecA [K03553]
  recD (CI807_01055): (GenBank) exodeoxyribonuclease V subunit alpha [K03581; EC 3.1.11.5]
  recB (CI807_01060): (GenBank) exodeoxyribonuclease V subunit beta [K03582; EC 3.1.11.5]
  recC (CI807_01065): (GenBank) exodeoxyribonuclease V subunit gamma [K03583; EC 3.1.11.5]
  CI807_12205: DNA repair protein RecO [K03584]
  CI807_07875: recombinase RecQ [K03654; EC 5.6.2.4]
  recQ (CI807_28455): (GenBank) DNA helicase RecQ [K03654; EC 5.6.2.4]
  CI807_05730: DNA helicase RecG [K03655; EC 5.6.2.4]
  CI807_06110: DNA helicase II [K03657; EC 5.6.2.4]
  CI807_08710: primosomal protein N' [K04066; EC 5.6.2.4]
  recJ (CI807_00020): single-stranded-DNA-specific exonuclease [K07462; EC 3.1.-.-]
